EMBL GEMs Rothia mucilaginosa DY 18: Vitamins and Cofactor Biosynthesis
Organism: Rothia mucilaginosa DY 18
3 reactions and 3 genes.
The model file names no subsystems; reactions are grouped by the subsystem or pathway that their identifiers have in BiGG, VMH, KEGG or MetaCyc, so a group may be only a fragment of its pathway.

1. Acyl Carrier Protein Synthase, EC 3.6.1.-
   CoA + H2O → 2 H+ + Pantetheine 4'-phosphate + Adenosine 3',5'-bisphosphate  (cytosol)
   Genes: WP_012902925.1

2. 2C-methyl-D-erythritol 2,4 cyclodiphosphate dehydratase
   2-C-methyl-D-erythritol 2,4-cyclodiphosphate + H+ + Ferredoxin (reduced form 4:2) → 1-hydroxy-2-methyl-2-(E)-butenyl 4-diphosphate + H2O + Ferredoxin (oxidized form 4:2)  (cytosol)
   Genes: WP_044142245.1

3. Phosphopantothenate-cysteine ligase, EC 6.3.2.5
   D-4'-Phosphopantothenate + CTP + L-Cysteine → N-((R)-4-Phosphopantothenoyl)-L-cysteine + CDP + H+ + Phosphate  (cytosol)
   Genes: WP_012903501.1

Genes: WP_012902925.1, WP_044142245.1, WP_012903501.1